Nucleotide interconversion in Lactiplantibacillus plantarum WCFS1
Subsystem of Lactobacillus plantarum WCFS1 (zimmmermann-kogadeeva-group/GEMsembler), a genome-scale metabolic model of Lactiplantibacillus plantarum WCFS1. It holds 65 reactions and 31 genes.

1. 2,3-Cyclic UMP 3-nucleotidohydrolase (23PDE2), EC 3.1.4.16
   2,3-cyclic UMP(1-) + H2O -> 3-UMP(2-) + H+  (cytoplasm)
   Genes: 220668.9.peg.2832

2. 2,3-Cyclic CMP 3-nucleotidohydrolase (23PDE4), EC 3.1.4.16
   2,3-Cyclic CMP + H2O -> 3-cmp + H+  (cytoplasm)
   Genes: 220668.9.peg.2832

3. 2,3-Cyclic AMP 3-nucleotidohydrolase (23PDE7), EC 3.1.4.16
   2,3-Cyclic AMP + H2O -> 3-AMP(2-) + H+  (cytoplasm)
   Genes: 220668.9.peg.2832

4. 2,3-Cyclic GMP 3-nucleotidohydrolase (23PDE9), EC 3.1.4.16
   2,3-Cyclic GMP + H2O -> 3-GMP + H+  (cytoplasm)
   Genes: 220668.9.peg.2832

5. adenine deaminase (ADD), EC 3.5.4.2
   Adenine + H2O + H+ -> Hypoxanthine + Ammonium  (cytoplasm)
   Genes: 220668.9.peg.2779

6. Adenylate Kinase (ADK1), EC 2.7.4.3
   AMP + ATP <-> 2 ADP  (cytoplasm)
   Genes: 220668.9.peg.892

7. Adentylate Kinase (GTP) (ADK3), EC 2.7.4.10, 2.7.4.4
   AMP + GTP <-> ADP + GDP  (cytoplasm)
   Genes: 220668.9.peg.892

8. Adenosine Kinase (ADNK1), EC 2.7.1.20, 2.7.1.74
   Adenosine + ATP -> ADP + AMP + H+  (cytoplasm)

9. ADPribose Diphosphatase (ADPRDP), EC 3.6.1.13
   ADPribose + H2O -> AMP + 2 H+ + alpha-D-Ribose 5-phosphate  (cytoplasm)
   Genes: 220668.9.peg.1846 or 220668.9.peg.2312

10. Adenylyl-Selenate Kinase (ADSELK), EC 2.7.1.25
   Adenylylselenate + ATP -> 3-Phosphoadenylylselenate + ADP + H+  (cytoplasm)
   Genes: 220668.9.peg.1158

11. 3, 5-Bisphosphate Nucleotidase (BPNT), EC 3.1.3.7, 3.1.3.97
   H2O + adenosine 3,5-bismonophosphate(4-) -> AMP + phosphate  (cytoplasm)

12. ATPcytidine 5-Phosphotransferase (CYTDK1), EC 2.7.1.213, 2.7.1.48
   ATP + Cytidine -> ADP + CMP + H+  (cytoplasm)
   Genes: 220668.9.peg.1314

13. cytidine kinase (GTP) (CYTDK2), EC 2.7.1.213, 2.7.1.48
   Cytidine + GTP -> CMP + GDP + H+  (cytoplasm)
   Genes: 220668.9.peg.1314

14. Cytidylate Kinase (CMP) (CYTK1), EC 2.7.4.14, 2.7.4.25
   ATP + CMP <-> ADP + CDP  (cytoplasm)
   Genes: 220668.9.peg.1586

15. adenylate kinase (CTP) (ADK5)
   AMP + CTP <-> ADP + CDP  (cytoplasm)
   Genes: 220668.9.peg.892

16. Nucleoside-Diphosphate Kinase (ATP:CDP) (NDPK3), EC 2.7.4.6
   ATP + CDP <-> ADP + CTP  (cytoplasm)
   Genes: 220668.9.peg.199

17. ribonucleoside-triphosphate reductase (CTP) (RNTR3), EC 1.17.4.2
   CTP + Reduced thioredoxin -> dCTP + H2O + Oxidized thioredoxin  (cytoplasm)
   Genes: 220668.9.peg.2449

18. adenylate kinase (dCTP) (ADK8)
   AMP + dCTP <-> ADP + dCDP  (cytoplasm)
   Genes: 220668.9.peg.892

19. Cytidylate Kinase (dCMP) (CYTK2), EC 2.7.4.13, 2.7.4.14, 2.7.4.25
   ATP + dCMP <-> ADP + dCDP  (cytoplasm)
   Genes: 220668.9.peg.1586

20. Nucleoside-Diphosphate Kinase (ATP:dCDP) (NDPK7), EC 2.7.4.6
   ATP + dCDP <-> ADP + dCTP  (cytoplasm)
   Genes: 220668.9.peg.199

21. Ribonucleoside-Diphosphate Reductase (CDP) (RNDR3), EC 1.17.4.1
   CDP + Reduced thioredoxin -> dCDP + H2O + Oxidized thioredoxin  (cytoplasm)
   Genes: 220668.9.peg.2239 and 220668.9.peg.581 and 220668.9.peg.582

22. Deoxyadenosine Kinase (DADNK), EC 2.7.1.145, 2.7.1.74, 2.7.1.76
   ATP + 2-deoxyadenosine -> ADP + dAMP(2-) + H+  (cytoplasm)
   Genes: 220668.9.peg.1121 or 220668.9.peg.857

23. ATP:AMP Phosphotransferase Ec:2.7.4.11 (r0345)
   ATP + dAMP(2-) <-> ADP + dADP  (cytoplasm)
   Genes: 220668.9.peg.892

24. adenylate kinase (dATP) (ADK7)
   AMP + dATP <-> ADP + dADP  (cytoplasm)
   Genes: 220668.9.peg.892

25. guanylate kinase (GMPdATP) (GK2), EC 2.7.4.8
   dATP + GMP <-> dADP + GDP  (cytoplasm)
   Genes: 220668.9.peg.1360 or 220668.9.peg.736

26. Nucleoside-Diphosphate Kinase (ATP:dADP) (NDPK8), EC 2.7.4.6
   ATP + dADP <-> ADP + dATP  (cytoplasm)
   Genes: 220668.9.peg.199

27. Deoxyuridine Kinase (ATP:Deoxyuridine) (DURIK1), EC 2.7.1.145, 2.7.1.21
   ATP + Deoxyuridine -> ADP + dUMP + H+  (cytoplasm)
   Genes: 220668.9.peg.2011

28. Thymidylate Synthase (TMDS), EC 2.1.1.45
   dUMP + 5,10-Methylenetetrahydrofolate -> 7,8-Dihydrofolate + dTMP  (cytoplasm)
   Genes: 220668.9.peg.1576

29. DTMP Kinase (DTMPK), EC 2.7.4.12, 2.7.4.13, 2.7.4.9
   ATP + dTMP -> ADP + dTDP  (cytoplasm)
   Genes: 220668.9.peg.590

30. adenylate kinase (dTTP) (ADK10)
   AMP + dTTP <-> ADP + dTDP  (cytoplasm)
   Genes: 220668.9.peg.892

31. Nucleoside-Diphosphate Kinase (ATP:dTDP) (NDPK4), EC 2.7.4.6
   ATP + dTDP <-> ADP + dTTP  (cytoplasm)
   Genes: 220668.9.peg.199

32. ATP:dUMP Phosphotransferase (URIDK3), EC 3.2.1.18
   ATP + dUMP <-> ADP + dUDP  (cytoplasm)
   Genes: 220668.9.peg.1738

33. adenylate kinase (dUTP) (ADK11)
   AMP + dUTP <-> ADP + dUDP  (cytoplasm)
   Genes: 220668.9.peg.892

34. Nucleoside-Diphosphate Kinase (ATP:dUDP) (NDPK6), EC 2.7.4.6
   ATP + dUDP <-> ADP + dUTP  (cytoplasm)
   Genes: 220668.9.peg.199

35. Guanosine ribohydrolase (GNNUC), EC 3.2.2.1
   Guanosine + H2O -> Guanine + D-ribose  (cytoplasm)
   Genes: 220668.9.peg.2175 or 220668.9.peg.3017 or 220668.9.peg.307

36. Inosine hydrolase (INSH), EC 3.2.2.8
   H2O + Inosine -> Hypoxanthine + D-ribose  (cytoplasm)
   Genes: 220668.9.peg.2175 or 220668.9.peg.3017 or 220668.9.peg.307

37. Nucleoside-Diphosphate Kinase (ATP:GDP) (NDPK1), EC 2.7.4.6
   ATP + GDP <-> ADP + GTP  (cytoplasm)
   Genes: 220668.9.peg.199

38. Nucleoside-Diphosphate Kinase (ATP:UDP) (NDPK2), EC 2.7.4.6
   ATP + UDP <-> ADP + UTP  (cytoplasm)
   Genes: 220668.9.peg.199

39. CTP Synthase (NH3) (CTPS1), EC 6.3.4.2
   ATP + Ammonium + UTP -> ADP + CTP + 2 H+ + phosphate  (cytoplasm)
   Genes: 220668.9.peg.395

40. UTPcytidine 5-phosphotransferase (CYTDK4), EC 2.7.1.48
   Cytidine + UTP -> CMP + H+ + UDP  (cytoplasm)
   Genes: 220668.9.peg.1314

41. ribonucleoside-triphosphate reductase (UTP) (RNTR4), EC 1.17.4.2
   Reduced thioredoxin + UTP -> dUTP + H2O + Oxidized thioredoxin  (cytoplasm)
   Genes: 220668.9.peg.2449

42. Uridine triphosphate:AMP phosphotransferase (UTPATPT), EC 2.7.4.10
   AMP + UTP <-> ADP + UDP  (cytoplasm)
   Genes: 220668.9.peg.892

43. Ribonucleoside-Diphosphate Reductase (ADP) (RNDR1), EC 1.17.4.1
   ADP + Reduced thioredoxin -> dADP + H2O + Oxidized thioredoxin  (cytoplasm)
   Genes: 220668.9.peg.2239 and 220668.9.peg.581 and 220668.9.peg.582

44. Ribonucleoside-Diphosphate Reductase (GDP) (RNDR2), EC 1.17.4.1
   GDP + Reduced thioredoxin -> dGDP + H2O + Oxidized thioredoxin  (cytoplasm)
   Genes: 220668.9.peg.2239 and 220668.9.peg.581 and 220668.9.peg.582

45. adenylate kinase (dGTP) (ADK9)
   AMP + dGTP <-> ADP + dGDP  (cytoplasm)
   Genes: 220668.9.peg.892

46. Deoxyguanylate Kinase (dGMP:ATP) (DGK1), EC 2.7.4.12, 2.7.4.13, 2.7.4.8
   ATP + dGMP <-> ADP + dGDP  (cytoplasm)
   Genes: 220668.9.peg.1360 or 220668.9.peg.736

47. Nucleoside-Diphosphate Kinase (ATP:dGDP) (NDPK5), EC 2.7.4.6
   ATP + dGDP <-> ADP + dGTP  (cytoplasm)
   Genes: 220668.9.peg.199

48. Nucleoside triphosphate tripolyhydrolase (NTPTP1), EC 3.1.5.1
   dGTP + H2O -> Deoxyguanosine + triphosphate(5-)  (cytoplasm)
   Genes: 220668.9.peg.391

49. ATP:Deoxyguanosine 5-Phosphotransferase (r0456), EC 2.7.1.113
   ATP + Deoxyguanosine -> ADP + dGMP + H+  (cytoplasm)
   Genes: 220668.9.peg.1121 or 220668.9.peg.857

50. adenylate kinase (Inorganic triphosphate) (ADK2), EC 2.7.4.3
   AMP + triphosphate(5-) <-> ADP + Diphosphate  (cytoplasm)
   Genes: 220668.9.peg.892

51. Ribonucleoside-Diphosphate Reductase (UDP) (RNDR4), EC 1.17.4.1
   Reduced thioredoxin + UDP -> dUDP + H2O + Oxidized thioredoxin  (cytoplasm)
   Genes: 220668.9.peg.2239 and 220668.9.peg.581 and 220668.9.peg.582

52. ribonucleoside-triphosphate reductase (ATP) (RNTR1), EC 1.17.4.2
   ATP + Reduced thioredoxin -> dATP + H2O + Oxidized thioredoxin  (cytoplasm)
   Genes: 220668.9.peg.2449

53. ribonucleoside-triphosphate reductase (GTP) (RNTR2), EC 1.17.4.2
   GTP + Reduced thioredoxin -> dGTP + H2O + Oxidized thioredoxin  (cytoplasm)
   Genes: 220668.9.peg.2449

54. Sulfate Adenylyltransferase (SADT), EC 2.7.7.4
   ATP + H+ + sulfate -> 5-adenylyl sulfate(2-) + Diphosphate  (cytoplasm)
   Genes: 220668.9.peg.1157

55. Adenylyl-Sulfate Kinase (ADSK), EC 2.7.1.25
   5-adenylyl sulfate(2-) + ATP -> ADP + H+ + Phosphoadenosine phosphosulfate  (cytoplasm)
   Genes: 220668.9.peg.1158

56. Thymidine Kinase (ATP:Thymidine) (TMDK1), EC 2.7.1.145, 2.7.1.21
   ATP + Thymidine -> ADP + dTMP + H+  (cytoplasm)
   Genes: 220668.9.peg.2011

57. UMP Kinase (UMPK), EC 2.7.4.14, 2.7.4.22, 2.7.4.4
   ATP + UMP <-> ADP + UDP  (cytoplasm)
   Genes: 220668.9.peg.1738

58. Xanthosine hydrolase (XTSNH), EC 3.2.2.8
   H2O + xanthosine -> D-ribose + Xanthine  (cytoplasm)
   Genes: 220668.9.peg.2175 or 220668.9.peg.3017 or 220668.9.peg.307

59. Adenylosuccinate Synthase (ADSS), EC 6.3.4.4
   L-aspartate(1-) + GTP + IMP -> N6-(1,2-Dicarboxyethyl)-AMP + GDP + 2 H+ + phosphate  (cytoplasm)
   Genes: 220668.9.peg.2730

60. ITPcytidine 5-phosphotransferase (CYTDK3), EC 2.7.4.14
   Cytidine + ITP(3-) -> CMP + H+ + IDP(3-)  (cytoplasm)
   Genes: 220668.9.peg.1586

61. Nucleoside-Diphosphate Kinase (ATP:IDP) (NDPK9), EC 2.7.4.6
   ATP + IDP(3-) <-> ADP + ITP(3-)  (cytoplasm)
   Genes: 220668.9.peg.199

62. Guanylate Kinase (GMP:ATP) (GK1), EC 2.7.4.8
   ATP + GMP <-> ADP + GDP  (cytoplasm)
   Genes: 220668.9.peg.1360 or 220668.9.peg.736

63. GMP Reductase (GMPR), EC 1.7.1.7
   GMP + 2 H+ + NADPH -> IMP + NADP+ + Ammonium  (cytoplasm)
   Genes: 220668.9.peg.2731

64. IMP Dehydrogenase (IMPD), EC 1.1.1.205
   H2O + IMP + NAD+ -> H+ + NADH + Xanthosine 5-phosphate  (cytoplasm)
   Genes: 220668.9.peg.2669

65. GMP Synthase (GMPS2), EC 6.3.5.2
   ATP + L-glutamine + H2O + Xanthosine 5-phosphate -> AMP + L-glutamate(1-) + GMP + 2 H+ + Diphosphate  (cytoplasm)
   Genes: 220668.9.peg.774

Genes: 220668.9.peg.2832, 220668.9.peg.2779, 220668.9.peg.892, 220668.9.peg.1846, 220668.9.peg.2312, 220668.9.peg.1158, 220668.9.peg.2730, 220668.9.peg.395, 220668.9.peg.1314, 220668.9.peg.1586, 220668.9.peg.1121, 220668.9.peg.857, 220668.9.peg.1360, 220668.9.peg.736, 220668.9.peg.590, 220668.9.peg.2011, 220668.9.peg.2731, 220668.9.peg.774, 220668.9.peg.2175, 220668.9.peg.3017, 220668.9.peg.307, 220668.9.peg.2669, 220668.9.peg.199, 220668.9.peg.391, 220668.9.peg.2239, 220668.9.peg.581, 220668.9.peg.582, 220668.9.peg.2449, 220668.9.peg.1157, 220668.9.peg.1576, 220668.9.peg.1738